Valine, leucine and isoleucine biosynthesis in Candidatus Kinetoplastibacterium galatii TCC219
Subsystem of Path2Models BMID000000142499, a genome-scale metabolic model of Candidatus Kinetoplastibacterium galatii TCC219. It holds 17 reactions and 10 genes.
The model assigns no subsystems; reactions are grouped by the KEGG pathway of their KEGG reaction, so a group may be only a fragment of its pathway. Arrows are two-way because the pipeline did not curate directions.

- NH4(+) + 2-oxobutanoate <-> L-threonine zwitterion in the intracellular. L-threonine ammonia-lyase (2-oxobutanoate-forming) (EC 4.3.1.19), encoded by ST1E_0080 or ST1E_0333. KEGG R00996.
- H2O + citraconate(2-) <-> D-erythro-3-methylmalate(2-) in the intracellular. R03898 (EC 4.2.1.35), encoded by ST1E_0501 or ST1E_0502. KEGG R03898.
- NADH(2-) + CO(2) + 2-oxobutanoate <-> D-erythro-3-methylmalate(2-) + NAD(+) in the intracellular. (2R,3S)-3-methylmalate:NAD+ oxidoreductase (EC 1.1.1.85, 1.1.1.n5), encoded by ST1E_0503. KEGG R00994.
- H(+) + NADH(2-) + (2S)-2-isopropyl-3-oxosuccinate(2-) <-> NAD(+) + (2R,3S)-3-isopropylmalate(2-) in the intracellular. 3-Isopropylmalate:NAD+ oxidoreductase (EC 1.1.1.85), encoded by ST1E_0503. KEGG R04426.
- (2R,3S)-3-isopropylmalate(2-) <-> 2-isopropylmaleate(2-) + H2O in the intracellular. 3-Isopropylmalate hydro-lyase (EC 4.2.1.33), encoded by ST1E_0501 or ST1E_0502. KEGG R04001.
- (2S)-2-isopropylmalate(2-) <-> 2-isopropylmaleate(2-) + H2O in the intracellular. 2-Isopropylmalate hydro-lyase (EC 4.2.1.33), encoded by ST1E_0501 or ST1E_0502. KEGG R03968.
- 3-hydroxy-3-methyl-2-oxobutanoate <-> 2-acetyllactate in the intracellular. 2-Acetolactate methylmutase (EC 1.1.1.86, 5.4.99.3), encoded by ST1E_0892. KEGG R03052, R05071.
- H(+) + 2 pyruvate <-> CO(2) + 2-acetyllactate in the intracellular. pyruvate:pyruvate acetaldehydetransferase (decarboxylating) (EC 2.2.1.6, 4.1.3.18), encoded by ST1E_0893 or ST1E_0895. KEGG R00006, R00226.
- H(+) + 2-oxobutanoate + pyruvate <-> (S)-2-hydroxy-2-ethyl-3-oxobutanoate + CO(2) in the intracellular. pyruvate:2-oxobutanoate acetaldehydetransferase (decarboxylating) (EC 2.2.1.6, 4.1.3.18), encoded by ST1E_0893 or ST1E_0895. KEGG R08648.
- (S)-2-hydroxy-2-ethyl-3-oxobutanoate <-> (R)-3-hydroxy-3-methyl-2-oxopentanoate in the intracellular. (S)-2-Aceto-2-hydroxybutanoate:NADP+ oxidoreductase (isomerizing) (EC 1.1.1.86, 5.4.99.3), encoded by ST1E_0892. KEGG R05069.
- H(+) + (R)-3-hydroxy-3-methyl-2-oxopentanoate + NADPH <-> (2R,3R)-2,3-dihydroxy-3-methylpentanoate + NADP(+) in the intracellular. (R)-2,3-Dihydroxy-3-methylpentanoate:NADP+ oxidoreductase (isomerizing) (EC 1.1.1.86), encoded by ST1E_0892. KEGG R05068.
- H2O + (S)-3-methyl-2-oxovalerate <-> (2R,3R)-2,3-dihydroxy-3-methylpentanoate in the intracellular. (R)-2,3-Dihydroxy-3-methylpentanoate hydro-lyase (EC 4.2.1.9), encoded by ST1E_0326. KEGG R05070.
- H(+) + 3-hydroxy-3-methyl-2-oxobutanoate + NADPH <-> NADP(+) + 2,3-dihydroxy-3-methylbutanoate in the intracellular. (R)-2,3-Dihydroxy-3-methylbutanoate:NADP+ oxidoreductase (isomerizing) (EC 1.1.1.86), encoded by ST1E_0892. KEGG R04440.
- 2,3-dihydroxy-3-methylbutanoate <-> H2O + 3-methyl-2-oxobutanoate in the intracellular. 2,3-Dihydroxy-3-methylbutanoate hydro-lyase (EC 4.2.1.9), encoded by ST1E_0326. KEGG R01209, R04441.
- H2O + acetyl-CoA(4-) + 3-methyl-2-oxobutanoate <-> H(+) + CoA + (2S)-2-isopropylmalate(2-) in the intracellular. acetyl-CoA:3-methyl-2-oxobutanoate C-acetyltransferase (thioester-hydrolysing, carboxymethyl-forming) (EC 2.3.3.13, 4.1.3.12), encoded by ST1E_0237. KEGG R01213.
- H(+) + (2S)-2-isopropyl-3-oxosuccinate(2-) <-> CO(2) + 4-methyl-2-oxopentanoate in the intracellular. R01652 (EC 1.1.1.85), encoded by ST1E_0503. KEGG R01652.
- H2O + citraconate(2-) <-> D-citramalate(2-) in the intracellular. (R)-2-Methylmalate hydro-lyase (EC 4.2.1.35), encoded by ST1E_0501 or ST1E_0502. KEGG R03896.

Genes: ST1E_0080, ST1E_0333, ST1E_0501, ST1E_0502, ST1E_0503, ST1E_0892, ST1E_0237, ST1E_0326, ST1E_0893, ST1E_0895